One subsystem of 1759399.3 (emmamglass/PATHGENN), a genome-scale metabolic model of Streptococcus sp. A12: 6 reactions and 7 genes.
The model file names no subsystems; reactions are grouped by the subsystem or pathway that their identifiers have in BiGG, VMH, KEGG or MetaCyc, so a group may be only a fragment of its pathway.
The model names genes by KEGG entries, such as bhm:D558_0941. These are probably homologs, not this organism's own genes.

1. (S)-2-Hydroxy-2-Phenylacetate:Acceptor 2-Oxidoreductase, EC 1.1.99.31
   (S)-Mandelate + FMN ⇌ FMNH2 + Benzoylformate  (cytosol)
   Genes: bhm:D558_0941

2. Acylamide aminohydrolase, EC 3.5.1.4
   Benzamide + H2O → Benzoate + NH3  (cytosol)
   Genes: vei:Veis_0353 or lagg:B0E33_10030

3. vanillin:NAD oxidoreductase, EC 1.2.1.67
   Vanillin + H2O + NAD ⇌ Vanillate + NADH + 2 H+  (cytosol)
   Genes: pstg:E8M01_18255

4. Benzoyl phosphate phosphohydrolase, EC 3.6.1.7
   Benzoyl phosphate + H2O → Phosphate + H+ + Benzoate  (cytosol)
   Genes: stra:ATM98_04690

5. 4-Nitrophenylphosphatase, EC 3.1.3.1, 3.1.3.2, 3.1.3.41
   4-Nitrophenyl phosphate + H2O ⇌ PNP + Phosphate  (cytosol)
   Genes: hli:HLI_17305 or stra:ATM98_01880

6. rxn03882, EC 6.4.1.-
   Phenylphosphate + H2O + CO2 → Phosphate + H+ + 4-Hydroxybenzoate  (cytosol)

Subsystem: Aminobenzoate degradation